One subsystem of P1_B8 (Mvgnu/glyclact), a genome-scale metabolic model of an organism or community that the file does not name: 4 reactions and 11 genes.
The model file names no subsystems; reactions are grouped by the subsystem or pathway that their identifiers have in BiGG, VMH, KEGG or MetaCyc, so a group may be only a fragment of its pathway.

1. Fatty acid biosynthesis (n-C14:1)
   Dodecanoyl-ACP (n-C12:0ACP) + 2 H+ + Malonyl-[acyl-carrier protein] + NADPH -> Acyl carrier protein + CO2 + H2O + NADP+ + Cis-tetradec-7-enoyl-[acyl-carrier protein] (n-C14:1)  (cytosol)
   Genes: (MOOJMJEB_01159 and MOOJMJEB_02846) or (MOOJMJEB_01853 and MOOJMJEB_02846)

2. B-ketoacyl synthetase (octadecanoate), EC 2.3.1.41
   Acetyl-CoA + 23 H+ + 8 Malonyl CoA + 16 NADPH -> 8 CO2 + 9 CoA + 7 H2O + 16 NADP+ + Octadecanoate (n-C18:0)  (cytosol)
   Genes: (MOOJMJEB_01794 and MOOJMJEB_01795 and MOOJMJEB_02556 and MOOJMJEB_02557 and MOOJMJEB_03428) or (MOOJMJEB_00277 and MOOJMJEB_01794 and MOOJMJEB_02556 and MOOJMJEB_02557 and MOOJMJEB_04555 and MOOJMJEB_05381)

3. B-ketoacyl synthetase (n-C18:1)
   Acetyl-CoA + 22 H+ + 8 Malonyl CoA + 15 NADPH -> 8 CO2 + 9 CoA + 7 H2O + 15 NADP+ + Octadecenoate (n-C18:1)  (cytosol)
   Genes: (MOOJMJEB_01794 and MOOJMJEB_01795 and MOOJMJEB_02556 and MOOJMJEB_02557 and MOOJMJEB_03428) or (MOOJMJEB_00277 and MOOJMJEB_01794 and MOOJMJEB_02556 and MOOJMJEB_02557 and MOOJMJEB_04555 and MOOJMJEB_05381)

4. B-ketoacyl synthetase (n-C16:1)
   Acetyl-CoA + 19 H+ + 7 Malonyl CoA + 13 NADPH -> 7 CO2 + 8 CoA + 6 H2O + Hexadecenoate (n-C16:1) + 13 NADP+  (cytosol)
   Genes: (MOOJMJEB_01794 and MOOJMJEB_01795 and MOOJMJEB_02556 and MOOJMJEB_02557 and MOOJMJEB_03428) or (MOOJMJEB_00277 and MOOJMJEB_01794 and MOOJMJEB_02556 and MOOJMJEB_02557 and MOOJMJEB_04555 and MOOJMJEB_05381)

Subsystem: Fatty acid synthesis